One subsystem of blankName (bioengtaltech/eciYali5-GEM), a genome-scale metabolic model of Yarrowia lipolytica CLIB122: 11 reactions and 9 genes.

- FMN + H2O → phosphate + riboflavin in the extracellular. acid phosphatase (secreted), encoded by YALI0C06930g.
- D-ribulose 5-phosphate → H+_p+1 + formate + 2-hydroxy-3-oxobutyl phosphate in the cytoplasm. 3,4-dihydroxy-2-butanone-4-phosphate synthase, encoded by YALI0B08965g.
- H+_p+1 + H2O + 2,5-diamino-6-(5-phosphono)ribitylamino-4(3H)-pyrimidinone → 5-amino-6-(5-phosphoribitylamino)uracil + ammonium in the cytoplasm. 2,5-diamino-6-ribitylamino-4(3H)-pyrimidinone 5'-phosphate deaminase, encoded by YALI0F12199g.
- H+_p+1 + 2,5-diamino-4-hydroxy-6-(5-phosphoribosylamino)pyrimidine + NADPH → 2,5-diamino-6-(5-phosphono)ribitylamino-4(3H)-pyrimidinone + NADP(+) in the cytoplasm. 2,5-diamino-6-ribosylamino-4(3H)-pyrimidinone 5'-phosphate reductase (NADPH), encoded by YALI0D06501g.
- H+_p+1 + ATP + FMN → diphosphate + FAD in the cytoplasm. FMN adenylyltransferase, encoded by YALI0D25564g.
- 5-amino-6-(D-ribitylamino)uracil + 2-hydroxy-3-oxobutyl phosphate → 2 H2O + phosphate + 6,7-dimethyl-8-(1-D-ribityl)lumazine in the cytoplasm. riboflavin synthase, encoded by YALI0A12045g.
- 2 6,7-dimethyl-8-(1-D-ribityl)lumazine → riboflavin + 5-amino-6-(D-ribitylamino)uracil in the cytoplasm. riboflavin synthase, encoded by YALI0C01111g.
- ATP + riboflavin → H+_p+1 + ADP + FMN in the cytoplasm. riboflavin kinase, encoded by YALI0B01826g.
- GTP + 3 H2O → 2 H+_p+1 + diphosphate + formate + 2,5-diamino-4-hydroxy-6-(5-phosphoribosylamino)pyrimidine in the cytoplasm. GTP cyclohydrolase II, encoded by YALI0E02288g.
- ATP + riboflavin → ADP + H+_p+1 + FMN in the mitochondrion. riboflavin kinase, encoded by YALI0B01826g.
- H+_p+1 + ATP + FMN → diphosphate + FAD in the mitochondrion. FMN adenylyltransferase, no gene assigned.

Genes: YALI0C06930g, YALI0F12199g, YALI0D06501g, YALI0B08965g, YALI0D25564g, YALI0E02288g, YALI0B01826g, YALI0A12045g, YALI0C01111g

Subsystem: Riboflavin metabolism